Pathway: Riboflavin metabolism - Streptococcus agalactiae NGBS061
KEGG pathway sage00740
Organism: Streptococcus agalactiae NGBS061 (Prokaryotes > Bacteria > Bacilli > Streptococcus)
Projected from a reference pathway through KEGG orthologs, so not all of it need apply to this organism.
Class: Metabolism > Metabolism of cofactors and vitamins

Riboflavin biosynthesis, plants and bacteria, GTP => riboflavin/FMN/FAD (module M00125, complete in this genome)
1) GTP => 2,5-Diamino-6-(5-phospho-D-ribosylamino)pyrimidin-4(3H)-one. GTP + 4 H2O <=> Formate + 2,5-Diamino-6-(5-phospho-D-ribosylamino)pyrimidin-4(3H)-one + 2 Orthophosphate (R00425, EC 3.5.4.25). Catalysed by 3,4-dihydroxy 2-butanone 4-phosphate synthase / GTP cyclohydrolase II: EN72_04485.
2) 2,5-Diamino-6-(5-phospho-D-ribosylamino)pyrimidin-4(3H)-one => 5-Amino-6-(5'-phosphoribosylamino)uracil. 2,5-Diamino-6-(5-phospho-D-ribosylamino)pyrimidin-4(3H)-one + H2O <=> 5-Amino-6-(5'-phosphoribosylamino)uracil + Ammonia (R03459, EC 3.5.4.26). Catalysed by diaminohydroxyphosphoribosylaminopyrimidine deaminase / 5-amino-6-(5-phosphoribosylamino)uracil reductase: EN72_04475.
3) 5-Amino-6-(5'-phosphoribosylamino)uracil => 5-Amino-6-(5'-phospho-D-ribitylamino)uracil. 5-Amino-6-(5'-phospho-D-ribitylamino)uracil + NADP+ <=> 5-Amino-6-(5'-phosphoribosylamino)uracil + NADPH + H+ (R03458, EC 1.1.1.193). Catalysed by diaminohydroxyphosphoribosylaminopyrimidine deaminase / 5-amino-6-(5-phosphoribosylamino)uracil reductase: EN72_04475.
4) 5-Amino-6-(5'-phospho-D-ribitylamino)uracil => 5-Amino-6-(1-D-ribitylamino)uracil. 5-Amino-6-(5'-phospho-D-ribitylamino)uracil + H2O <=> 5-Amino-6-(1-D-ribitylamino)uracil + Orthophosphate (R07280, EC 3.1.3.104). Catalysed by 5-amino-6-(5-phospho-D-ribitylamino)uracil phosphatase: EN72_02170.
5) New starting compound: D-Ribulose 5-phosphate => L-3,4-Dihydroxybutan-2-one 4-phosphate. D-Ribulose 5-phosphate <=> L-3,4-Dihydroxybutan-2-one 4-phosphate + Formate (R07281, EC 4.1.99.12). Catalysed by 3,4-dihydroxy 2-butanone 4-phosphate synthase / GTP cyclohydrolase II: EN72_04485.
6) 5-Amino-6-(1-D-ribitylamino)uracil + L-3,4-Dihydroxybutan-2-one 4-phosphate => 6,7-Dimethyl-8-(D-ribityl)lumazine. 5-Amino-6-(1-D-ribitylamino)uracil + L-3,4-Dihydroxybutan-2-one 4-phosphate <=> 6,7-Dimethyl-8-(D-ribityl)lumazine + 2 H2O + Orthophosphate (R04457, EC 2.5.1.78). Catalysed by 6,7-dimethyl-8-ribityllumazine synthase: ribH (EN72_04490).
7) 6,7-Dimethyl-8-(D-ribityl)lumazine => Riboflavin. 2 6,7-Dimethyl-8-(D-ribityl)lumazine <=> Riboflavin + 5-Amino-6-(1-D-ribitylamino)uracil (R00066, EC 2.5.1.9). Catalysed by riboflavin synthase: EN72_04480.
8) Riboflavin => FMN. ATP + Riboflavin <=> ADP + FMN (R00549, EC 2.7.1.26). Catalysed by riboflavin kinase / FMN adenylyltransferase: EN72_05575.
9) FMN => FAD. ATP + FMN <=> Diphosphate + FAD (R00161, EC 2.7.7.2). Catalysed by riboflavin kinase / FMN adenylyltransferase: EN72_05575.

Further reactions
  FMN => Riboflavin. FMN + H2O <=> Riboflavin + Orthophosphate (R00548, EC 3.1.3.2). Catalysed by acid phosphatase (class B): EN72_03925.
  Dimethylallyl diphosphate => Dimethylallyl phosphate. Dimethylallyl diphosphate + H2O <=> Dimethylallyl phosphate + Orthophosphate (R12896, EC 3.6.1.-). Catalysed by ADP-ribose diphosphatase: EN72_08405.
  Prenol => Dimethylallyl phosphate. Prenol + ATP <=> Dimethylallyl phosphate + ADP (R12897, EC 2.7.1.-). Catalysed by hydroxyethylthiazole kinase: EN72_04940.

Modules complete in this genome
  Riboflavin biosynthesis, plants and bacteria, GTP => riboflavin/FMN/FAD (M00125)
